One subsystem of AGORA2 Escherichia coli KTE102, a genome-scale metabolic model of Escherichia coli KTE102, version 2.01: 4 reactions and 9 genes.

- Geranyl diphosphate + H2O ⇌ (3R)-Linalool + Diphosphate in the cytosol. geranyl-diphosphate diphosphate-lyase [(3R)-linalool-forming], encoded by A1WO_RS11470 or WP_000424181.1.
- H2O + NAD+ + trans-Citral ⇌ Geranic acid + 2 H+ + NADH in the cytosol. geranial:NAD+ oxidoreductase, encoded by A1WO_RS21215 or WP_000799956.1 or WP_001289165.1.
- 3-Hydroxy-5-methylhex-4-enoyl-CoA + NAD+ ⇌ 5-Methyl-3-oxo-4-hexenoyl-CoA + H+ + NADH in the cytosol. 3-hydroxy-5-methylhex-4-enoyl-CoA:NAD+ oxidoreductase, encoded by A1WO_RS19025 or A1WO_RS04495.
- 3-Hydroxy-3-(4-methylpent-3-en-1-yl)glutaryl-CoA ⇌ 7-Methyl-3-oxo-6-octenoyl-CoA + Acetate in the cytosol. 3-hydroxy-3-(4-methylpent-3-en-1-yl)glutaryl-CoA acetate-lyase, encoded by A1WO_RS00325 or WP_000224714.1.

Subsystem: Geraniol degradation